Folate biosynthesis in Rahnella aquatilis HX2
Subsystem of Path2Models BMID000000141968, a genome-scale metabolic model of Rahnella aquatilis HX2. It holds 27 reactions and 18 genes.
The model assigns no subsystems; reactions are grouped by the KEGG pathway of their KEGG reaction, so a group may be only a fragment of its pathway. Arrows are two-way because the pipeline did not curate directions.

- H(+) + NADH(2-) + folate <=> dihydrofolate(2-) + NAD(+) in the intracellular. dihydrofolate:NAD+ oxidoreductase (EC 1.5.1.3), encoded by Q7S_19195.
- H(+) + NADH(2-) + dihydrofolate(2-) <=> (6S)-5,6,7,8-tetrahydrofolate + NAD(+) in the intracellular. 5,6,7,8-tetrahydrofolate:NAD+ oxidoreductase (EC 1.5.1.3), encoded by Q7S_19195.
- 2 H(+) + 2 NADH(2-) + folate <=> (6S)-5,6,7,8-tetrahydrofolate + 2 NAD(+) in the intracellular. 5,6,7,8-tetrahydrofolate:NAD+ oxidoreductase (EC 1.5.1.3), encoded by Q7S_19195.
- H(+) + dihydrofolate(2-) + NADPH <=> NADP(+) + (6S)-5,6,7,8-tetrahydrofolate in the intracellular. 5,6,7,8-tetrahydrofolate:NADP+ oxidoreductase (EC 1.5.1.3), encoded by Q7S_19195.
- H(+) + NADPH + folate <=> dihydrofolate(2-) + NADP(+) in the intracellular. dihydrofolate:NADP+ oxidoreductase (EC 1.5.1.3), encoded by Q7S_19195.
- H(+) + dihydrofolate(2-) + ADP + phosphate <=> ATP + L-glutamate + 7,8-dihydropteroate in the intracellular. 7,8-dihydropteroate:L-glutamate ligase (ADP-forming) (EC 6.3.2.12, 6.3.2.17), encoded by Q7S_05905.
- 2-Amino-4-hydroxy-6-hydroxymethyl-7,8-dihydropteridine diphosphate + 4-aminobenzoate <=> diphosphate(3-) + 7,8-dihydropteroate in the intracellular. 2-amino-4-hydroxy-6-hydroxymethyl-7,8-dihydropteridine-diphosphate:4-aminobenzoate 2-amino-4-hydroxydihydropteridine-6-methenyltransferase (EC 2.5.1.15), encoded by Q7S_02395.
- H2O + 7,8-dihydropteroate <=> 4-aminobenzoate + 2-amino-6-(hydroxymethyl)-7,8-dihydropteridin-4-ol in the intracellular. 2-amino-4-hydroxy-6-hydroxymethyl-7,8-dihydropteridine:4-aminobenzoate 2-amino-4-hydroxydihydropteridine-6-methenyltransferase (EC 2.5.1.15), encoded by Q7S_02395.
- H(+) + 2-Amino-4-hydroxy-6-hydroxymethyl-7,8-dihydropteridine diphosphate + AMP <=> ATP + 2-amino-6-(hydroxymethyl)-7,8-dihydropteridin-4-ol in the intracellular. ATP:2-amino-4-hydroxy-6-hydroxymethyl-7,8-dihydropteridine 6'-pyrophosphotransferase (EC 2.7.6.3), encoded by Q7S_18450.
- 7,8-dihydroneopterin <=> glycolaldehyde + 2-amino-6-(hydroxymethyl)-7,8-dihydropteridin-4-ol in the intracellular. 2-amino-4-hydroxy-6-(D-erythro-1,2,3-trihydroxypropyl)-7,8-dihydropteridine glycolaldehyde-lyase (EC 4.1.2.25), encoded by Q7S_02800.
- H(+) + pyruvate + 4-aminobenzoate <=> 4-amino-4-deoxychorismate(1-) in the intracellular. 4-amino-4-deoxychorismate pyruvate-lyase (EC 4.1.3.38), encoded by Q7S_14895.
- chorismate(2-) + L-glutamine zwitterion <=> 4-amino-4-deoxychorismate(1-) + L-glutamate in the intracellular. chorismate:L-glutamine aminotransferase (EC 2.6.1.85), encoded by Q7S_01410 or Q7S_14585.
- Tetrahydrofolyl-[Glu](n) + ATP + L-glutamate <=> Tetrahydrofolyl-[Glu](n) + ADP + phosphate in the intracellular. Tetrahydrofolyl-[Glu](n):L-glutamate gamma-ligase (ADP-forming) (EC 6.3.2.17), encoded by Q7S_05905.
- ATP + (6S)-5,6,7,8-tetrahydrofolate + L-glutamate <=> a tetrahydrofolate-glutamate + ADP + phosphate in the intracellular. Tetrahydrofolate:L-glutamate gamma-ligase (ADP-forming) (EC 6.3.2.17), encoded by Q7S_05905.
- H2O + GTP <=> diphosphate(3-) + cyclic pyranopterin monophosphate hydrate in the intracellular. GTP 8,9-lyase (cyclic pyranopterin monophosphate-forming) (EC 4.1.99.18), encoded by Q7S_15560 or Q7S_15570.
- cyclic pyranopterin monophosphate hydrate + 2 a sulfur acceptor <=> Molybdopterin in the intracellular. R09395, encoded by Q7S_15550 or Q7S_15555.
- 2 H(+) + 2 NADPH + folate <=> 2 NADP(+) + (6S)-5,6,7,8-tetrahydrofolate in the intracellular. 5,6,7,8-tetrahydrofolate:NADP+ oxidoreductase (EC 1.5.1.3), encoded by Q7S_19195.
- 3 H(+) + 7-cyano-7-deazaguanine + 2 NADPH <=> 7-ammoniomethyl-7-deazaguanine + 2 NADP(+) in the intracellular. 7-aminomethyl-7-carbaguanine:NADP+ oxidoreductase (EC 1.7.1.13), encoded by Q7S_04015.
- H(+) + H2O + GTP <=> Formamidopyrimidine nucleoside triphosphate in the intracellular. GTP 8,9-hydrolase (EC 3.5.4.16), encoded by Q7S_06825.
- H2O + Formamidopyrimidine nucleoside triphosphate <=> 2 H(+) + formate + triaminopyrimidine triphosphate in the intracellular. formamidopyrimidine nucleoside triphosphate amidohydrolase (EC 3.5.4.16), encoded by Q7S_06825.
- H(+) + triaminopyrimidine triphosphate <=> 2,5-Diamino-6-(5'-triphosphoryl-3',4'-trihydroxy-2'-oxopentyl)- amino-4-oxopyrimidine in the intracellular. 2,5-Diaminopyrimidine nucleoside triphosphate mutase (EC 3.5.4.16), encoded by Q7S_06825.
- H(+) + H2O + 7,8-dihydroneopterin 3'-triphosphate(4-) <=> 2,5-Diamino-6-(5'-triphosphoryl-3',4'-trihydroxy-2'-oxopentyl)- amino-4-oxopyrimidine in the intracellular. 2-Amino-4-hydroxy-6-(erythro-1,2,3-trihydroxypropyl) dihydropteridine triphosphate hydrolase (EC 3.5.4.16), encoded by Q7S_06825.
- H(+) + H2O + 7-cyano-7-deazaguanine + ADP + phosphate <=> NH4(+) + ATP + 7-carboxy-7-deazaguanine in the intracellular. 7-carboxy-7-carbaguanine:ammonia ligase (ADP-forming) (EC 6.3.4.20), encoded by Q7S_16855.
- H(+) + 6-carboxy-5,6,7,8-tetrahydropterin <=> NH4(+) + 7-carboxy-7-deazaguanine in the intracellular. 6-carboxy-5,6,7,8-tetrahydropterin ammonia-lyase (EC 4.3.99.3), encoded by Q7S_03070.
- 3 H2O + 7,8-dihydroneopterin 3'-triphosphate(4-) <=> 2 H(+) + 3 phosphate + 7,8-dihydroneopterin in the intracellular. 2-Amino-4-hydroxy-6-(erythro-1,2,3-trihydroxypropyl) dihydropteridine triphosphate phosphohydrolase (alkaline optimum) (EC 3.1.3.1), encoded by Q7S_09955.
- H(+) + triphosphate(4-) + 6-pyruvoyl-5,6,7,8-tetrahydropterin <=> H(+) + 7,8-dihydroneopterin 3'-triphosphate(4-) in the intracellular. 2-amino-4-hydroxy-6-(erythro-1,2,3-trihydroxypropyl) dihydropteridine triphosphate lyase (EC 4.2.3.12), encoded by Q7S_03075.
- H(+) + H2O + 7,8-dihydroneopterin 3'-triphosphate(4-) <=> 2 H(+) + 6-carboxy-5,6,7,8-tetrahydropterin + triphosphate(4-) + acetaldehyde in the intracellular. 7,8-dihydroneopterin 3'-triphosphate acetaldehyde-lyase (6-carboxy-5,6,7,8-tetrahydropterin and triphosphate-forming) (EC 4.1.2.50), encoded by Q7S_03075.

Genes: Q7S_19195, Q7S_01410, Q7S_14585, Q7S_14895, Q7S_05905, Q7S_02395, Q7S_18450, Q7S_02800, Q7S_06825, Q7S_09955, Q7S_03075, Q7S_15560, Q7S_15570, Q7S_15550, Q7S_15555, Q7S_03070, Q7S_16855, Q7S_04015